# Metabolic pathways - Chromobacterium haemolyticum (part 4 of 9)
KEGG pathway chae01100
Organism: Chromobacterium haemolyticum (Prokaryotes > Bacteria > Betaproteobacteria > Chromobacterium)
Genes are placed on KEGG's reference pathway by orthology. The organism may not use every step.

Fatty acid biosynthesis, initiation (module M00082, complete in this genome):
Alternative to steps 3-4: Acetyl-CoA + Malonyl-[acyl-carrier protein] <=> Acetoacetyl-[acp]. Acetyl-CoA + Malonyl-[acyl-carrier protein] <=> Acetoacetyl-[acp] + CoA + CO2 (R10707, EC 2.3.1.180). Catalysed by 3-oxoacyl-[acyl-carrier-protein] synthase III: fabH (CH06BL_11020).

dTDP-L-Rha biosynthesis, Glc-1P => dTDP-L-Rha (module M00793, complete in this genome):
Step 1: D-Glucose 1-phosphate <=> dTDP-glucose. dTTP + D-Glucose 1-phosphate <=> Diphosphate + dTDP-glucose (R02328, EC 2.7.7.24). Catalysed by glucose-1-phosphate thymidylyltransferase: rmlA (CH06BL_44230).
Step 2: dTDP-glucose <=> dTDP-4-oxo-6-deoxy-D-glucose. dTDP-glucose <=> dTDP-4-oxo-6-deoxy-D-glucose + H2O (R06513, EC 4.2.1.46). Catalysed by dTDP-glucose 4,6-dehydratase: rmlB (CH06BL_44210).
Step 3: dTDP-4-oxo-6-deoxy-D-glucose <=> dTDP-4-dehydro-beta-L-rhamnose (R06514, EC 5.1.3.13). Catalysed by dTDP-4-dehydrorhamnose 3,5-epimerase: rfbC (CH06BL_44240).
Step 4: dTDP-4-dehydro-beta-L-rhamnose <=> dTDP-L-rhamnose. dTDP-L-rhamnose + NADP+ <=> dTDP-4-dehydro-beta-L-rhamnose + NADPH + H+ (R02777, EC 1.1.1.133). Catalysed by dTDP-4-dehydrorhamnose reductase: rmlD (CH06BL_44220).

Lipoic acid biosynthesis, plants and bacteria, octanoyl-ACP => dihydrolipoyl-E2/H (module M00881, complete in this genome):
Step 1: Octanoyl-[acp] <=> [Lipoyl-carrier protein E2]-N6-octanoyl-L-lysine. Octanoyl-[acp] + Lipoyl-carrier protein E2 <=> [Lipoyl-carrier protein E2]-N6-octanoyl-L-lysine + Acyl-carrier protein (R12427, EC 2.3.1.181). Catalysed by lipoyl(octanoyl) transferase: lipB (CH06BL_32750).
Step 2: [Lipoyl-carrier protein E2]-N6-octanoyl-L-lysine <=> Enzyme N6-(dihydrolipoyl)lysine. [Lipoyl-carrier protein E2]-N6-octanoyl-L-lysine + [Fe-S] cluster scaffold protein carrying a [4Fe-4S]2+ cluster + 2 S-Adenosyl-L-methionine + 2 Reduced [2Fe-2S] ferredoxin + 8 H+ <=> Enzyme N6-(dihydrolipoyl)lysine + [Fe-S] cluster scaffold protein + 2 Hydrogen sulfide + 4 Fe2+ + 2 L-Methionine + 2 5'-Deoxyadenosine + 2 Oxidized [2Fe-2S] ferredoxin (R12423, EC 2.8.1.8). Catalysed by lipoyl synthase: lipA (CH06BL_32760).
Step 3: From the substrate of step 1: Octanoyl-[acp] <=> [Glycine cleavage system H]-N6-octanoyl-L-lysine. Octanoyl-[acp] + Glycine cleavage system H <=> [Glycine cleavage system H]-N6-octanoyl-L-lysine + Acyl-carrier protein (R12428, EC 2.3.1.181). Catalysed by lipoyl(octanoyl) transferase: lipB.
Step 4: [Glycine cleavage system H]-N6-octanoyl-L-lysine <=> Dihydrolipoylprotein. [Glycine cleavage system H]-N6-octanoyl-L-lysine + [Fe-S] cluster scaffold protein carrying a [4Fe-4S]2+ cluster + 2 S-Adenosyl-L-methionine + 2 Reduced [2Fe-2S] ferredoxin + 8 H+ <=> Dihydrolipoylprotein + [Fe-S] cluster scaffold protein + 2 Hydrogen sulfide + 4 Fe2+ + 2 L-Methionine + 2 5'-Deoxyadenosine + 2 Oxidized [2Fe-2S] ferredoxin (R12424, EC 2.8.1.8). Catalysed by lipoyl synthase: lipA.

UDP-MurNAc biosynthesis, anhMurNAc => UDP-MurNAc (module M00996, complete in this genome):
Step 1: 1,6-Anhydro-N-acetyl-beta-muramate <=> N-Acetylmuramic acid 6-phosphate. ATP + 1,6-Anhydro-N-acetyl-beta-muramate + H2O <=> ADP + N-Acetylmuramic acid 6-phosphate (R12755, EC 2.7.1.170). Catalysed by anhydro-N-acetylmuramic acid kinase: anmK (CH06BL_20230).
Step 2: N-Acetylmuramic acid 6-phosphate <=> N-Acetylmuramate. N-Acetylmuramic acid 6-phosphate + H2O <=> N-Acetylmuramate + Orthophosphate (R11785, EC 3.1.3.105). Catalysed by N-acetyl-D-muramate 6-phosphate phosphatase: pgp (CH06BL_32710).
Step 3: N-Acetylmuramate <=> N-Acetylmuramic acid alpha-1-phosphate. N-Acetylmuramate + ATP <=> N-Acetylmuramic acid alpha-1-phosphate + ADP (R11024, EC 2.7.1.221). Catalysed by N-acetylmuramate 1-kinase: CH06BL_03390.
Step 4: N-Acetylmuramic acid alpha-1-phosphate <=> UDP-N-acetylmuramate. N-Acetylmuramic acid alpha-1-phosphate + UTP <=> UDP-N-acetylmuramate + Diphosphate (R11025, EC 2.7.7.99). Catalysed by N-acetyl-alpha-D-muramate 1-phosphate uridylyltransferase: CH06BL_03400.

Phenylalanine biosynthesis, chorismate => phenylpyruvate => phenylalanine (module M00024, complete in this genome):
Step 1: Chorismate <=> Prephenate (R01715, EC 5.4.99.5). Catalysed by chorismate mutase / prephenate dehydratase: pheA (CH06BL_24100).
Step 2: Prephenate <=> Phenylpyruvate. Prephenate <=> Phenylpyruvate + H2O + CO2 (R01373, EC 4.2.1.51, 4.2.1.91). Catalysed by cyclohexadienyl dehydratase: pheC (CH06BL_19500); chorismate mutase / prephenate dehydratase: pheA.
Step 3: Phenylpyruvate <=> L-Phenylalanine. L-Phenylalanine + 2-Oxoglutarate <=> Phenylpyruvate + L-Glutamate (R00694, EC 2.6.1.57, 2.6.1.9). Catalysed by histidinol-phosphate aminotransferase: hisC, CH06BL_45220; aromatic-amino-acid transaminase: tyrB-2, tyrB.

Proline biosynthesis, glutamate => proline (module M00015, complete in this genome):
Step 1: L-Glutamate <=> L-Glutamyl 5-phosphate. ATP + L-Glutamate <=> ADP + L-Glutamyl 5-phosphate (R00239, EC 2.7.2.11). Catalysed by glutamate 5-kinase: proB (CH06BL_03510).
Step 2: L-Glutamyl 5-phosphate <=> L-Glutamate 5-semialdehyde. L-Glutamate 5-semialdehyde + Orthophosphate + NADP+ <=> L-Glutamyl 5-phosphate + NADPH + H+ (R03313, EC 1.2.1.41). Catalysed by glutamate-5-semialdehyde dehydrogenase: proA (CH06BL_02770).
Step 3: L-Glutamate 5-semialdehyde <=> (S)-1-Pyrroline-5-carboxylate. L-Glutamate 5-semialdehyde <=> (S)-1-Pyrroline-5-carboxylate + H2O (R03314). Non-enzymatic.
Step 4: (S)-1-Pyrroline-5-carboxylate <=> L-Proline. L-Proline + NADP+ <=> (S)-1-Pyrroline-5-carboxylate + NADPH + H+ (R01251, EC 1.5.1.2). Catalysed by pyrroline-5-carboxylate reductase: proC (CH06BL_45510).

UDP-Glc biosynthesis, Glc => UDP-Glc (module M00549, complete in this genome):
Step 1: alpha-D-Glucose <=> alpha-D-Glucose 6-phosphate. Reaction R01786 (glk), as in step 1 of module M00001.
Step 2: alpha-D-Glucose 6-phosphate <=> D-Glucose 1-phosphate. D-Glucose 1-phosphate <=> alpha-D-Glucose 6-phosphate (R00959, EC 5.4.2.2). Catalysed by phosphomannomutase / phosphoglucomutase: CH06BL_23780.
Step 3: D-Glucose 1-phosphate <=> UDP-glucose. UTP + D-Glucose 1-phosphate <=> Diphosphate + UDP-glucose (R00289, EC 2.7.7.9). Catalysed by UTP--glucose-1-phosphate uridylyltransferase: galU (CH06BL_05900), galU (CH06BL_44180).

Betaine biosynthesis, choline => betaine (module M00555, complete in this genome):
Step 1: Choline <=> Betaine aldehyde. Choline + Acceptor <=> Betaine aldehyde + Reduced acceptor (R01025, EC 1.1.99.1). Catalysed by choline dehydrogenase: betA (CH06BL_11300).
Step 2: Betaine aldehyde <=> Betaine. Betaine aldehyde + NAD+ + H2O <=> Betaine + NADH + 2 H+ (R02565, EC 1.2.1.8). Catalysed by betaine-aldehyde dehydrogenase: gbsA (CH06BL_11310). Alternatively: Betaine aldehyde + NADP+ + H2O <=> Betaine + NADPH + 2 H+ (R02566, EC 1.2.1.8). Catalysed by betaine-aldehyde dehydrogenase: gbsA.

Assimilatory nitrate reduction, nitrate => ammonia (module M00531, complete in this genome):
Step 1: Nitrate <=> Nitrite. Nitrite + Acceptor + H2O <=> Nitrate + Reduced acceptor (R00798, EC 1.7.99.-). Catalysed by nitrate reductase / nitrite oxidoreductase, alpha subunit: narG (CH06BL_12700); nitrate reductase / nitrite oxidoreductase, beta subunit: narH (CH06BL_12710); assimilatory nitrate reductase catalytic subunit: CH06BL_13980; nitrate reductase gamma subunit: narI (CH06BL_12730).
Step 2: Nitrite <=> Ammonia. Ammonia + 3 NAD+ + 2 H2O <=> Nitrite + 3 NADH + 3 H+ (R00787, EC 1.7.1.4). Catalysed by nitrite reductase [NAD(P)H] small subunit: nirD (CH06BL_13990); nitrite reductase [NAD(P)H] large subunit: nasD (CH06BL_14000). Alternatively: Ammonia + 3 NADP+ + 2 H2O <=> Nitrite + 3 NADPH + 3 H+ (R00789, EC 1.7.1.4). Catalysed by nitrite reductase [NAD(P)H] small subunit: nirD; nitrite reductase [NAD(P)H] large subunit: nasD.

Phosphatidylcholine (PC) biosynthesis, PE => PC (module M00091, complete in this genome):
Step 1: Phosphatidylethanolamine <=> Phosphatidyl-N-methylethanolamine. S-Adenosyl-L-methionine + Phosphatidylethanolamine <=> S-Adenosyl-L-homocysteine + Phosphatidyl-N-methylethanolamine (R02056, EC 2.1.1.17). Catalysed by phosphatidylethanolamine/phosphatidyl-N-methylethanolamine N-methyltransferase: CH06BL_02090.
Step 2: Phosphatidyl-N-methylethanolamine <=> Phosphatidyl-N-dimethylethanolamine. S-Adenosyl-L-methionine + Phosphatidyl-N-methylethanolamine <=> S-Adenosyl-L-homocysteine + Phosphatidyl-N-dimethylethanolamine (R03424, EC 2.1.1.71). Catalysed by phosphatidylethanolamine/phosphatidyl-N-methylethanolamine N-methyltransferase: CH06BL_02090.
Step 3: Phosphatidyl-N-dimethylethanolamine <=> Phosphatidylcholine. S-Adenosyl-L-methionine + Phosphatidyl-N-dimethylethanolamine <=> S-Adenosyl-L-homocysteine + Phosphatidylcholine (R01320, EC 2.1.1.71). Catalysed by phosphatidylethanolamine/phosphatidyl-N-methylethanolamine N-methyltransferase: CH06BL_02090.

Phosphatidylethanolamine (PE) biosynthesis, PA => PS => PE (module M00093, complete in this genome):
Step 1: Phosphatidate <=> CDP-diacylglycerol. CTP + Phosphatidate <=> Diphosphate + CDP-diacylglycerol (R01799, EC 2.7.7.41). Catalysed by phosphatidate cytidylyltransferase: cdsA (CH06BL_16030), ynbB (CH06BL_34850).
Step 2: CDP-diacylglycerol <=> Phosphatidylserine. CDP-diacylglycerol + L-Serine <=> CMP + Phosphatidylserine (R01800, EC 2.7.8.8). Catalysed by CDP-diacylglycerol---serine O-phosphatidyltransferase: CH06BL_35700.
Step 3: Phosphatidylserine <=> Phosphatidylethanolamine. Phosphatidylserine <=> Phosphatidylethanolamine + CO2 (R02055, EC 4.1.1.65). Catalysed by phosphatidylserine decarboxylase: psd (CH06BL_43770).

Arginine biosynthesis, ornithine => arginine (module M00844, complete in this genome):
Step 1: Carbamoyl phosphate + L-Ornithine <=> L-Citrulline. Carbamoyl phosphate + L-Ornithine <=> Orthophosphate + L-Citrulline (R01398, EC 2.1.3.3). Catalysed by ornithine carbamoyltransferase: argF (CH06BL_17940), arcB (CH06BL_38670).
Step 2: L-Citrulline + L-Aspartate <=> N-(L-Arginino)succinate. ATP + L-Citrulline + L-Aspartate <=> AMP + Diphosphate + N-(L-Arginino)succinate (R01954, EC 6.3.4.5). Catalysed by argininosuccinate synthase: argG (CH06BL_17950).
Step 3: N-(L-Arginino)succinate <=> L-Arginine + Fumarate. N-(L-Arginino)succinate <=> Fumarate + L-Arginine (R01086, EC 4.3.2.1). Catalysed by argininosuccinate lyase: argH (CH06BL_48160).

GDP-Man biosynthesis, Fru-6P => GDP-Man (module M01000, complete in this genome):
Step 1: D-Fructose 6-phosphate <=> D-Mannose 6-phosphate. D-Mannose 6-phosphate <=> D-Fructose 6-phosphate (R00772, EC 5.3.1.8). Catalysed by mannose-1-phosphate guanylyltransferase / mannose-6-phosphate isomerase: pslB (CH06BL_00910).
Step 2: D-Mannose 6-phosphate <=> D-Mannose 1-phosphate (R01818, EC 5.4.2.8). Catalysed by phosphomannomutase / phosphoglucomutase: CH06BL_23780.
Step 3: D-Mannose 1-phosphate <=> GDP-mannose. GTP + D-Mannose 1-phosphate <=> Diphosphate + GDP-mannose (R00885, EC 2.7.7.13). Catalysed by mannose-1-phosphate guanylyltransferase / mannose-6-phosphate isomerase: pslB.

Cysteine biosynthesis, serine => cysteine (module M00021, complete in this genome):
Step 1: L-Serine <=> O-Acetyl-L-serine. L-Serine + Acetyl-CoA <=> O-Acetyl-L-serine + CoA (R00586, EC 2.3.1.30). Catalysed by serine O-acetyltransferase: CH06BL_01860.
Step 2: O-Acetyl-L-serine + Hydrogen sulfide <=> L-Cysteine. O-Acetyl-L-serine + Hydrogen sulfide <=> L-Cysteine + Acetate (R00897, EC 2.5.1.47). Catalysed by cysteine synthase: CH06BL_04990, cysK (CH06BL_08670).

Glutathione biosynthesis, glutamate => glutathione (module M00118, complete in this genome):
Step 1: L-Glutamate <=> gamma-L-Glutamyl-L-cysteine. ATP + L-Glutamate + L-Cysteine <=> ADP + Orthophosphate + gamma-L-Glutamyl-L-cysteine (R00894, EC 6.3.2.2). Catalysed by glutamate---cysteine ligase: gshA (CH06BL_02950); glutamate---cysteine ligase / carboxylate-amine ligase: CH06BL_22120.
Step 2: gamma-L-Glutamyl-L-cysteine <=> Glutathione. ATP + gamma-L-Glutamyl-L-cysteine + Glycine <=> ADP + Orthophosphate + Glutathione (R00497, EC 6.3.2.3). Catalysed by glutathione synthase: gshB (CH06BL_02970).

Anthranilate degradation, anthranilate => catechol (module M00637, complete in this genome):
Step 1: Anthranilate <=> Catechol. Anthranilate + Oxygen + NADH + H+ <=> Catechol + Ammonia + CO2 + NAD+ (R00823, EC 1.14.12.1). Catalysed by anthranilate 1,2-dioxygenase (deaminating, decarboxylating) large subunit: antA (CH06BL_22710); anthranilate 1,2-dioxygenase (deaminating, decarboxylating) small subunit: antB (CH06BL_22720); anthranilate 1,2-dioxygenase reductase component: antC (CH06BL_22730). Alternatively: Anthranilate + Oxygen + NADPH + H+ <=> Catechol + Ammonia + CO2 + NADP+ (R00825, EC 1.14.12.1). Catalysed by anthranilate 1,2-dioxygenase (deaminating, decarboxylating) large subunit: antA; anthranilate 1,2-dioxygenase (deaminating, decarboxylating) small subunit: antB; anthranilate 1,2-dioxygenase reductase component: antC.

Phosphate acetyltransferase-acetate kinase pathway, acetyl-CoA => acetate (module M00579, complete in this genome):
Step 1: Acetyl-CoA <=> Acetyl phosphate. Acetyl-CoA + Orthophosphate <=> CoA + Acetyl phosphate (R00230, EC 2.3.1.8). Catalysed by phosphate acetyltransferase: CH06BL_06280; phosphate acetyltransferase: CH06BL_28510, pta (CH06BL_32510).
Step 2: Acetyl phosphate <=> Acetate. ATP + Acetate <=> ADP + Acetyl phosphate (R00315, EC 2.7.2.1). Catalysed by acetate kinase: ackA (CH06BL_06270), ackA (CH06BL_28520).

Proline degradation, proline => glutamate (module M00970, complete in this genome):
Step 1: L-Proline <=> (S)-1-Pyrroline-5-carboxylate. L-Proline + Quinone <=> (S)-1-Pyrroline-5-carboxylate + Hydroquinone (R01253, EC 1.5.5.2). Catalysed by RHH-type transcriptional regulator, proline utilization regulon repressor / proline dehydrogenase / delta 1-pyrroline-5-carboxylate dehydrogenase: putA (CH06BL_28190).
Step 2: (S)-1-Pyrroline-5-carboxylate <=> L-Glutamate 5-semialdehyde. L-Glutamate 5-semialdehyde <=> (S)-1-Pyrroline-5-carboxylate + H2O (R03314). Non-enzymatic.
Step 3: L-Glutamate 5-semialdehyde <=> L-Glutamate. L-Glutamate 5-semialdehyde + NADP+ + H2O <=> L-Glutamate + NADPH + H+ (R13148, EC 1.2.1.88). Catalysed by RHH-type transcriptional regulator, proline utilization regulon repressor / proline dehydrogenase / delta 1-pyrroline-5-carboxylate dehydrogenase: putA.

Reductive pentose phosphate cycle (Calvin cycle) (module M00165, partly present):
Step 1: CO2 + D-Ribulose 1,5-bisphosphate <=> 3-Phospho-D-glycerate. Reaction R00024. No gene is listed for this step.
Step 2: 3-Phospho-D-glycerate <=> 3-Phospho-D-glyceroyl phosphate. Reaction R01512 (pgk), as in step 7 of module M00001.
Step 3: 3-Phospho-D-glyceroyl phosphate <=> D-Glyceraldehyde 3-phosphate. Reaction R01061 (hexC, gapA), as in step 6 of module M00001.
Step 4: D-Glyceraldehyde 3-phosphate <=> Glycerone phosphate. Reaction R01015 (tpiA), as in step 5 of module M00001.
Step 5: D-Glyceraldehyde 3-phosphate + Glycerone phosphate <=> D-Fructose 1,6-bisphosphate. Reaction R01068 (fba), as in step 4 of module M00001.
Step 6: D-Fructose 1,6-bisphosphate <=> D-Fructose 6-phosphate. D-Fructose 1,6-bisphosphate + H2O <=> D-Fructose 6-phosphate + Orthophosphate (R00762, EC 3.1.3.11). Catalysed by fructose-1,6-bisphosphatase I: fbp (CH06BL_23290).
Step 7: D-Fructose 6-phosphate + D-Glyceraldehyde 3-phosphate <=> D-Erythrose 4-phosphate + D-Xylulose 5-phosphate. Reaction R01067 (tklB, tkt, tktA), as in step 1 of module M00007.
Step 8: D-Erythrose 4-phosphate + Glycerone phosphate <=> Sedoheptulose 1,7-bisphosphate. Sedoheptulose 1,7-bisphosphate <=> Glycerone phosphate + D-Erythrose 4-phosphate (R01829, EC 4.1.2.13). Catalysed by fructose-bisphosphate aldolase, class II: fba.
Step 9: From the product of step 7: D-Erythrose 4-phosphate + D-Fructose 6-phosphate <=> Sedoheptulose 7-phosphate + D-Glyceraldehyde 3-phosphate. Reaction R08575 (tal), as in step 2 of module M00007.
Step 10: From the product of step 8: Sedoheptulose 1,7-bisphosphate <=> Sedoheptulose 7-phosphate. Reaction R01845. No gene is listed for this step.
Step 11: Sedoheptulose 7-phosphate + D-Glyceraldehyde 3-phosphate <=> D-Ribose 5-phosphate + D-Xylulose 5-phosphate. Reaction R01641 (tklB, tkt, tktA), as in step 3 of module M00007.
Step 12: D-Ribose 5-phosphate <=> D-Ribulose 5-phosphate. Reaction R01056 (rpiA, CH06BL_31580), as in step 5 of module M00007.
Step 13: From the product of step 11: D-Xylulose 5-phosphate <=> D-Ribulose 5-phosphate. Reaction R01529 (rpe), as in step 4 of module M00007.
Step 14: D-Ribulose 5-phosphate <=> D-Ribulose 1,5-bisphosphate. Reaction R01523. No gene is listed for this step.

Pentose phosphate pathway (Pentose phosphate cycle) (module M00004, partly present):
Step 1: beta-D-Glucose 6-phosphate <=> D-Glucono-1,5-lactone 6-phosphate. Reaction R02736 (zwf), as in step 1 of module M00008. Alternatively: beta-D-Glucose 6-phosphate + NAD+ <=> D-Glucono-1,5-lactone 6-phosphate + NADH + H+ (R10907, EC 1.1.1.363). Catalysed by glucose-6-phosphate 1-dehydrogenase: zwf.
Step 2: D-Glucono-1,5-lactone 6-phosphate <=> 6-Phospho-D-gluconate. Reaction R02035 (CH06BL_48250), as in step 2 of module M00008.
Step 3: 6-Phospho-D-gluconate <=> D-Ribulose 5-phosphate. Reaction R01528 or R10221. No gene is listed for this step.
Step 4: D-Ribulose 5-phosphate <=> D-Xylulose 5-phosphate. Reaction R01529 (rpe), as in step 4 of module M00007.
Step 5: From the product of step 3: D-Ribulose 5-phosphate <=> D-Ribose 5-phosphate. Reaction R01056 (rpiA, CH06BL_31580), as in step 5 of module M00007.
Step 6: D-Ribose 5-phosphate + D-Xylulose 5-phosphate <=> Sedoheptulose 7-phosphate + D-Glyceraldehyde 3-phosphate. Reaction R01641 (tklB, tkt, tktA), as in step 3 of module M00007.
Step 7: Sedoheptulose 7-phosphate + D-Glyceraldehyde 3-phosphate <=> D-Erythrose 4-phosphate + D-Fructose 6-phosphate. Reaction R08575 (tal), as in step 2 of module M00007.
Step 8: D-Erythrose 4-phosphate + D-Xylulose 5-phosphate <=> D-Fructose 6-phosphate + D-Glyceraldehyde 3-phosphate. Reaction R01067 (tklB, tkt, tktA), as in step 1 of module M00007.
Step 9: D-Fructose 6-phosphate <=> alpha-D-Glucose 6-phosphate. Reaction R13199 (pgi, pgi1), as in step 2 of module M00001.
Step 10: alpha-D-Glucose 6-phosphate <=> beta-D-Glucose 6-phosphate (R02739, EC 5.1.3.15, 5.3.1.9). Catalysed by glucose-6-phosphate 1-epimerase: CH06BL_46480; glucose-6-phosphate isomerase: pgi, pgi1.

KDO2-lipid A biosynthesis, Raetz pathway, LpxL-LpxM type (module M00060, partly present):
Step 1: UDP-N-acetyl-alpha-D-glucosamine <=> UDP-3-O-(3-hydroxytetradecanoyl)-N-acetylglucosamine. (3R)-3-Hydroxytetradecanoyl-[acyl-carrier protein] + UDP-N-acetyl-alpha-D-glucosamine <=> Acyl-carrier protein + UDP-3-O-(3-hydroxytetradecanoyl)-N-acetylglucosamine (R04567, EC 2.3.1.129). Catalysed by UDP-N-acetylglucosamine acyltransferase: lpxA (CH06BL_16100).
Step 2: UDP-3-O-(3-hydroxytetradecanoyl)-N-acetylglucosamine <=> UDP-3-O-(3-hydroxytetradecanoyl)-D-glucosamine. UDP-3-O-(3-hydroxytetradecanoyl)-N-acetylglucosamine + H2O <=> UDP-3-O-(3-hydroxytetradecanoyl)-D-glucosamine + Acetate (R04587, EC 3.5.1.108). Catalysed by UDP-3-O-[3-hydroxymyristoyl] N-acetylglucosamine deacetylase: lpxC (CH06BL_02510).
Step 3: UDP-3-O-(3-hydroxytetradecanoyl)-D-glucosamine <=> UDP-2,3-bis(3-hydroxytetradecanoyl)glucosamine. UDP-3-O-(3-hydroxytetradecanoyl)-D-glucosamine + (3R)-3-Hydroxytetradecanoyl-[acyl-carrier protein] <=> UDP-2,3-bis(3-hydroxytetradecanoyl)glucosamine + Acyl-carrier protein (R04550, EC 2.3.1.191). Catalysed by UDP-3-O-[3-hydroxymyristoyl] glucosamine N-acyltransferase: lpxD (CH06BL_16080).
Step 4: UDP-2,3-bis(3-hydroxytetradecanoyl)glucosamine <=> Lipid X. UDP-2,3-bis(3-hydroxytetradecanoyl)glucosamine + H2O <=> UMP + Lipid X (R04549, EC 3.6.1.54). Catalysed by UDP-2,3-diacylglucosamine hydrolase: lpxH (CH06BL_29380).
Step 5: UDP-2,3-bis(3-hydroxytetradecanoyl)glucosamine + Lipid X <=> Lipid A disaccharide. UDP-2,3-bis(3-hydroxytetradecanoyl)glucosamine + Lipid X <=> UDP + Lipid A disaccharide (R04606, EC 2.4.1.182). Catalysed by lipid-A-disaccharide synthase: lpxB (CH06BL_16110).
Step 6: Lipid A disaccharide <=> 2,3,2'3'-Tetrakis(3-hydroxytetradecanoyl)-D-glucosaminyl-1,6-beta-D-glucosamine 1,4'-bisphosphate. ATP + Lipid A disaccharide <=> ADP + 2,3,2'3'-Tetrakis(3-hydroxytetradecanoyl)-D-glucosaminyl-1,6-beta-D-glucosamine 1,4'-bisphosphate (R04657, EC 2.7.1.130). Catalysed by tetraacyldisaccharide 4'-kinase: lpxK (CH06BL_08240).
Step 7: 2,3,2'3'-Tetrakis(3-hydroxytetradecanoyl)-D-glucosaminyl-1,6-beta-D-glucosamine 1,4'-bisphosphate <=> 3-Deoxy-D-manno-octulosonyl-lipid IV(A). 2,3,2'3'-Tetrakis(3-hydroxytetradecanoyl)-D-glucosaminyl-1,6-beta-D-glucosamine 1,4'-bisphosphate + CMP-3-deoxy-D-manno-octulosonate <=> 3-Deoxy-D-manno-octulosonyl-lipid IV(A) + CMP (R04658, EC 2.4.99.12). Catalysed by 3-deoxy-D-manno-octulosonic-acid transferase: kdtA (CH06BL_47050).
Step 8: 3-Deoxy-D-manno-octulosonyl-lipid IV(A) <=> KDO2-lipid IVA. 3-Deoxy-D-manno-octulosonyl-lipid IV(A) + CMP-3-deoxy-D-manno-octulosonate <=> KDO2-lipid IVA + CMP (R05074, EC 2.4.99.13). Catalysed by 3-deoxy-D-manno-octulosonic-acid transferase: kdtA.
Step 9: KDO2-lipid IVA <=> Lauroyl-KDO2-lipid IV(A). Dodecanoyl-[acyl-carrier protein] + KDO2-lipid IVA <=> Lauroyl-KDO2-lipid IV(A) + Acyl-carrier protein (R05146, EC 2.3.1.241). Catalysed by Kdo2-lipid IVA lauroyltransferase/acyltransferase: CH06BL_36410.
Step 10: Lauroyl-KDO2-lipid IV(A) <=> KDO2-lipid A. Reaction R05075. No gene is listed for this step.

Reductive citrate cycle (Arnon-Buchanan cycle) (module M00173, partly present):
Step 1: Acetyl-CoA <=> Pyruvate. Reaction R01196 or R10866. No gene is listed for this step.
Step 2: Pyruvate <=> Phosphoenolpyruvate. ATP + Pyruvate + H2O <=> AMP + Phosphoenolpyruvate + Orthophosphate (R00199, EC 2.7.9.2). Catalysed by pyruvate, water dikinase: ppsA (CH06BL_06600).
Step 3: Phosphoenolpyruvate <=> Oxaloacetate. Orthophosphate + Oxaloacetate <=> H2O + Phosphoenolpyruvate + CO2 (R00345, EC 4.1.1.31). Catalysed by phosphoenolpyruvate carboxylase: ppc (CH06BL_45140).
Step 4: Oxaloacetate <=> (S)-Malate. Reaction R00342 (mdh), as in step 10 of module M00009.
Step 5: (S)-Malate <=> Fumarate. Reaction R01082 (fumB, fumC), as in step 9 of module M00009.
Step 6: Fumarate <=> Succinate. Reaction R02164 (CH06BL_07310, sdhB, sdhC, sdhD, frdA, CH06BL_31690, CH06BL_31680, CH06BL_31670), as in step 8 of module M00009.
Step 7: Succinate <=> Succinyl-CoA. Reaction R00405 (CH06BL_07400, sucC), as in step 7 of module M00009.
Step 8: Succinyl-CoA <=> 2-Oxoglutarate. Reaction R01197. No gene is listed for this step.
Step 9: 2-Oxoglutarate <=> Isocitrate. Reaction R00267 (icd2, icd), as in step 3 of module M00009.
Step 10: Isocitrate <=> cis-Aconitate. Reaction R01900 (acnB, citB), as in step 2 of module M00009.
Step 11: cis-Aconitate <=> Citrate. Reaction R01325 (acnB, citB), as in step 2 of module M00009.
Step 12: Citrate <=> (3S)-Citryl-CoA. Reaction R01322. No gene is listed for this step.
Step 13: (3S)-Citryl-CoA <=> Oxaloacetate + Acetyl-CoA. Reaction R00354. No gene is listed for this step.

Cobalamin biosynthesis, anaerobic, uroporphyrinogen III => sirohydrochlorin => cobyrinate a,c-diamide (module M00924, partly present):
Step 1: Uroporphyrinogen III <=> Precorrin 2. Reaction R03194 (cysG, CH06BL_22350, CH06BL_45170), as in step 6 of module M00846.
Step 2: Precorrin 2 <=> Sirohydrochlorin. Reaction R03947 (cysG), as in step 7 of module M00846.
Step 3: Sirohydrochlorin <=> Cobalt-sirohydrochlorin. Reaction R05807. No gene is listed for this step.
Step 4: Cobalt-sirohydrochlorin <=> Cobalt-factor III. Cobalt-sirohydrochlorin + S-Adenosyl-L-methionine <=> Cobalt-factor III + S-Adenosyl-L-homocysteine (R05808, EC 2.1.1.151). Catalysed by precorrin-2/cobalt-factor-2 C20-methyltransferase: CH06BL_22390.
Step 5: Cobalt-factor III <=> Cobalt-precorrin 4. Reaction R11580. No gene is listed for this step.
Step 6: Cobalt-precorrin 4 <=> Cobalt-precorrin 5A. Cobalt-precorrin 4 + S-Adenosyl-L-methionine <=> Cobalt-precorrin 5A + S-Adenosyl-L-homocysteine (R05810, EC 2.1.1.271). Catalysed by precorrin-4/cobalt-precorrin-4 C11-methyltransferase: cobM (CH06BL_22400).
Step 7: Cobalt-precorrin 5A <=> Cobalt-precorrin 5B. Cobalt-precorrin 5A + H2O <=> Cobalt-precorrin 5B + Acetaldehyde (R07772, EC 3.7.1.12). Catalysed by cobalt-precorrin 5A hydrolase: CH06BL_22410.
Step 8: Cobalt-precorrin 5B <=> Cobalt-precorrin 6. Cobalt-precorrin 5B + S-Adenosyl-L-methionine <=> Cobalt-precorrin 6 + S-Adenosyl-L-homocysteine (R07773, EC 2.1.1.195). Catalysed by cobalt-precorrin-5B (C1)-methyltransferase: cbiD (CH06BL_22380).
Step 9: Cobalt-precorrin 6 <=> Cobalt-dihydro-precorrin 6. Reaction R05812. No gene is listed for this step.
Step 10: Cobalt-dihydro-precorrin 6 <=> Cobalt-precorrin 7. Reaction R07774. No gene is listed for this step.
Step 11: Cobalt-precorrin 7 <=> Cobalt-precorrin 8. Cobalt-precorrin 7 + S-Adenosyl-L-methionine <=> Cobalt-precorrin 8 + S-Adenosyl-L-homocysteine (R07775, EC 2.1.1.289). Catalysed by cobalt-precorrin-7 (C5)-methyltransferase: CH06BL_22360.
Step 12: Cobalt-precorrin 8 <=> Cobyrinate (R05814, EC 5.4.99.60). Catalysed by precorrin-8X/cobalt-precorrin-8 methylmutase: CH06BL_22370.
Step 13: Cobyrinate <=> Cob(II)yrinate a,c diamide. Cobyrinate + 2 L-Glutamine + 2 ATP + 2 H2O <=> Cob(II)yrinate a,c diamide + 2 L-Glutamate + 2 ADP + 2 Orthophosphate (R05815, EC 6.3.5.11). Catalysed by cobyrinic acid a,c-diamide synthase: cobB (CH06BL_22480).

Riboflavin biosynthesis, plants and bacteria, GTP => riboflavin/FMN/FAD (module M00125, partly present):
Step 1: GTP <=> 2,5-Diamino-6-(5-phospho-D-ribosylamino)pyrimidin-4(3H)-one. GTP + 4 H2O <=> Formate + 2,5-Diamino-6-(5-phospho-D-ribosylamino)pyrimidin-4(3H)-one + 2 Orthophosphate (R00425, EC 3.5.4.25). Catalysed by GTP cyclohydrolase II: ribA (CH06BL_17530); 3,4-dihydroxy 2-butanone 4-phosphate synthase / GTP cyclohydrolase II: ribB (CH06BL_24000).
Step 2: 2,5-Diamino-6-(5-phospho-D-ribosylamino)pyrimidin-4(3H)-one <=> 5-Amino-6-(5'-phosphoribosylamino)uracil. 2,5-Diamino-6-(5-phospho-D-ribosylamino)pyrimidin-4(3H)-one + H2O <=> 5-Amino-6-(5'-phosphoribosylamino)uracil + Ammonia (R03459, EC 3.5.4.26). Catalysed by diaminohydroxyphosphoribosylaminopyrimidine deaminase / 5-amino-6-(5-phosphoribosylamino)uracil reductase: ribD (CH06BL_34620).
Step 3: 5-Amino-6-(5'-phosphoribosylamino)uracil <=> 5-Amino-6-(5'-phospho-D-ribitylamino)uracil. 5-Amino-6-(5'-phospho-D-ribitylamino)uracil + NADP+ <=> 5-Amino-6-(5'-phosphoribosylamino)uracil + NADPH + H+ (R03458, EC 1.1.1.193). Catalysed by diaminohydroxyphosphoribosylaminopyrimidine deaminase / 5-amino-6-(5-phosphoribosylamino)uracil reductase: ribD.
Step 4: 5-Amino-6-(5'-phospho-D-ribitylamino)uracil <=> 5-Amino-6-(1-D-ribitylamino)uracil. Reaction R07280. No gene is listed for this step.
Step 5: New starting compound: D-Ribulose 5-phosphate <=> L-3,4-Dihydroxybutan-2-one 4-phosphate. D-Ribulose 5-phosphate <=> L-3,4-Dihydroxybutan-2-one 4-phosphate + Formate (R07281, EC 4.1.99.12). Catalysed by 3,4-dihydroxy 2-butanone 4-phosphate synthase: ribB (CH06BL_03470); 3,4-dihydroxy 2-butanone 4-phosphate synthase / GTP cyclohydrolase II: ribB.
Step 6: 5-Amino-6-(1-D-ribitylamino)uracil + L-3,4-Dihydroxybutan-2-one 4-phosphate <=> 6,7-Dimethyl-8-(D-ribityl)lumazine. 5-Amino-6-(1-D-ribitylamino)uracil + L-3,4-Dihydroxybutan-2-one 4-phosphate <=> 6,7-Dimethyl-8-(D-ribityl)lumazine + 2 H2O + Orthophosphate (R04457, EC 2.5.1.78). Catalysed by 6,7-dimethyl-8-ribityllumazine synthase: ribH (CH06BL_23990).
Step 7: 6,7-Dimethyl-8-(D-ribityl)lumazine <=> Riboflavin. 2 6,7-Dimethyl-8-(D-ribityl)lumazine <=> Riboflavin + 5-Amino-6-(1-D-ribitylamino)uracil (R00066, EC 2.5.1.9). Catalysed by riboflavin synthase: CH06BL_24020.
Step 8: Riboflavin <=> FMN. ATP + Riboflavin <=> ADP + FMN (R00549, EC 2.7.1.26). Catalysed by riboflavin kinase / FMN adenylyltransferase: CH06BL_33820.
Step 9: FMN <=> FAD. ATP + FMN <=> Diphosphate + FAD (R00161, EC 2.7.7.2). Catalysed by riboflavin kinase / FMN adenylyltransferase: CH06BL_33820.

Methionine biosynthesis, aspartate => homoserine => methionine (module M00017, partly present):
Step 1: L-Aspartate <=> 4-Phospho-L-aspartate. Reaction R00480 (lysC), as in step 1 of module M00016.
Step 2: 4-Phospho-L-aspartate <=> L-Aspartate 4-semialdehyde. Reaction R02291 (asd), as in step 2 of module M00016.
Step 3: L-Aspartate 4-semialdehyde <=> L-Homoserine. Reaction R01773 (hom), as in step 3 of module M00018. Alternatively: Reaction R01775 (hom), as in step 3 of module M00018.
Step 4: L-Homoserine <=> O-Succinyl-L-homoserine. Succinyl-CoA + L-Homoserine <=> CoA + O-Succinyl-L-homoserine (R01777, EC 2.3.1.46). Catalysed by homoserine O-acetyltransferase/O-succinyltransferase: metX (CH06BL_41190).
Step 5: O-Succinyl-L-homoserine <=> L-Cystathionine. Reaction R03260. No gene is listed for this step.
Step 6: From the product of step 3: L-Homoserine <=> O-Phospho-L-homoserine. Reaction R01771 (thrB), as in step 4 of module M00018.
Step 7: O-Phospho-L-homoserine <=> L-Cystathionine. Reaction R13363. No gene is listed for this step.
Step 8: L-Cystathionine <=> L-Homocysteine. Reaction R01286. No gene is listed for this step.
Step 9: L-Homocysteine <=> L-Methionine. 5-Methyltetrahydrofolate + L-Homocysteine <=> Tetrahydrofolate + L-Methionine (R00946, EC 2.1.1.13). Catalysed by 5-methyltetrahydrofolate--homocysteine methyltransferase: metH (CH06BL_47340). Alternatively: 5-Methyltetrahydropteroyltri-L-glutamate + L-Homocysteine <=> Tetrahydropteroyltri-L-glutamate + L-Methionine (R04405, EC 2.1.1.14). Catalysed by 5-methyltetrahydropteroyltriglutamate--homocysteine methyltransferase: metE (CH06BL_34190).

C5 isoprenoid biosynthesis, non-mevalonate pathway (module M00096, partly present):
Step 1: D-Glyceraldehyde 3-phosphate + Pyruvate <=> 1-Deoxy-D-xylulose 5-phosphate. Pyruvate + D-Glyceraldehyde 3-phosphate <=> 1-Deoxy-D-xylulose 5-phosphate + CO2 (R05636, EC 2.2.1.7). Catalysed by 1-deoxy-D-xylulose-5-phosphate synthase: dxs (CH06BL_16210).
Step 2: 1-Deoxy-D-xylulose 5-phosphate <=> 2-C-Methyl-D-erythritol 4-phosphate. 2-C-Methyl-D-erythritol 4-phosphate + NADP+ <=> 1-Deoxy-D-xylulose 5-phosphate + NADPH + H+ (R05688, EC 1.1.1.267). Catalysed by 1-deoxy-D-xylulose-5-phosphate reductoisomerase: dxr (CH06BL_16040).
Step 3: 2-C-Methyl-D-erythritol 4-phosphate <=> 4-(Cytidine 5'-diphospho)-2-C-methyl-D-erythritol. 2-C-Methyl-D-erythritol 4-phosphate + CTP <=> 4-(Cytidine 5'-diphospho)-2-C-methyl-D-erythritol + Diphosphate (R05633, EC 2.7.7.60). Catalysed by 2-C-methyl-D-erythritol 4-phosphate cytidylyltransferase: ispD (CH06BL_35100).
